One subsystem of Path2Models BMID000000140444, a genome-scale metabolic model of Haloterrigena turkmenica (strain ATCC 51198 / DSM 5511 / NCIMB 13204 / VKM B-1734): 1 reaction and 2 genes.
The model assigns no subsystems; reactions are grouped by the KEGG pathway of their KEGG reaction, so a group may be only a fragment of its pathway. Arrows are two-way because the pipeline did not curate directions.

1. chorismate hydroxymutase, EC 5.4.4.2, 5.4.99.6
   chorismate(2-) <-> isochorismate(2-)  (intracellular)
   Genes: HTUR_RS08760 or MetaCyc_GH7B_1815_MONOMER
   KEGG R01717

Subsystem: Biosynthesis of siderophore group nonribosomal peptides